AminoAcids AsnAspMetabolism in an organism or community that the file does not name
Subsystem of iTH366_modified_tewari (Nexia23/Plasmodium_abs_FBA), a genome-scale metabolic model of an organism or community that the file does not name. It holds 7 reactions and 8 genes.

1. Asparagine synthase (glutamine-hydrolysing), EC 6.3.5.4
   L-Aspartate + ATP + L-Glutamine + H2O => AMP + L-Asparagine + L-Glutamate + H + Diphosphate  (cyto)
   Genes: PFC0395w

2. Asparagine-tRNA ligase, EC 6.1.1.22
   L-Asparagine + ATP + tRNA-Asn => AMP + L-Asparaginyl-tRNA-Asn + Diphosphate  (cyto)
   Genes: (PFB0525w) or (PFE0475w) or (PFE0715w)

3. aspartate transaminase, EC 2.6.1.1
   2-Oxoglutarate + L-Aspartate <=> L-Glutamate + Oxaloacetate  (cyto)
   Genes: PFB0200c

4. Aspartate-tRNA ligase, EC 6.1.1.12, 6.1.1.23
   L-Aspartate + ATP + tRNA-Asp => AMP + L-Aspartyl-tRNA-Asp + Diphosphate  (cyto)
   Genes: (PFA0145c) or (PFE0715w)

5. aspartate transaminase
   2-Oxoglutarate + L-Aspartate <=> L-Glutamate + Oxaloacetate  (mito)
   Genes: PFB0200c

6. Adenylosuccinate synthase, EC 6.3.4.4
   L-Aspartate + GTP + IMP => N6-1-2-Dicarboxyethyl-AMP + GDP + 2 H + Phosphate  (cyto)
   Genes: PF13_0287

7. aspartate carbamoyltransferase, EC 2.1.3.2
   L-Aspartate + Carbamoyl-phosphate => N-Carbamoyl-L-aspartate + H + Phosphate  (cyto)
   Genes: MAL13P1_221